Naphthalene degradation in Salmonella enterica subsp enterica serovar Hadar str 2011K 0112
Subsystem of AGORA2 Salmonella enterica subsp enterica serovar Hadar str 2011K 0112, a genome-scale metabolic model of Salmonella enterica subsp enterica serovar Hadar str 2011K 0112, version 2.01. It holds 5 reactions and 3 genes.

reaction | equation | compartment | EC | gene rule | PMID
HSNOOX: salicylate,NADH:oxygen oxidoreductase | 4-Hydroxymethylsalicylate + 2 H+ + NADH + O2 => 4-Hydroxymethylcatechol + CO2 + H2O + NAD+ | cytosol | 1.14.13.1 | WP_000150113.1 | -
MCREAOOX: salicylate,NADH:oxygen oxidoreductase | 2 H+ + m-Cresotic acid + NADH + O2 => 4-Methylcatechol + CO2 + H2O + NAD+ | cytosol | 1.14.13.1 | WP_000150113.1 | -
NP2MSUCCS: Spore photoproduct lyase (EC 4.1.99.-) | 2-Methylnaphthalene + Fumarate => Naphthyl-2-methyl-succinic acid | cytosol | 4.1.99.- | WP_001076978.1 | -
SNCOAT: Acetyl-CoA:acetoacetyl-CoA transferase, alpha subunit (EC 2.8.3.8) | Naphthyl-2-methyl-succinic acid + Succinyl-CoA <=> Naphthyl-2-methyl-succinyl-CoA + Succinate | cytosol | 2.8.3.- | B388_RS0108075 and B388_RS0108075 | -
SNOOX: salicylate,NADH:oxygen oxidoreductase | 3-Methylsalicylate + 2 H+ + NADH + O2 => 3-Methylcatechol + CO2 + H2O + NAD+ | cytosol | 1.14.13.1 | WP_000150113.1 | -